A KEGG organism pathway
Organism: Legionella micdadei (Prokaryotes > Bacteria > other Gammaproteobacteria > Legionella) (part 5 of 6)
Derived from the reference map by orthology, which does not show that the pathway is active here.

## Further reactions
  D-Ribose 5-phosphate <=> 5-Phospho-alpha-D-ribose 1-diphosphate. ATP + D-Ribose 5-phosphate <=> AMP + 5-Phospho-alpha-D-ribose 1-diphosphate (R01049, EC 2.7.6.1). Catalysed by ribose-phosphate pyrophosphokinase: prs (LMI_0299), LMI_1991.
  2-Oxoadipate <=> Glutaryl-CoA. 2-Oxoadipate + CoA + NAD+ <=> Glutaryl-CoA + CO2 + NADH + H+ (R01933, EC 1.2.1.-). Catalysed by dihydrolipoyl dehydrogenase: lpdA; 2-oxoglutarate dehydrogenase E2 component (dihydrolipoamide succinyltransferase): sucB.
  Malonyl-[acyl-carrier protein] + Hexadecanoyl-[acp] <=> 3-Oxostearoyl-[acp]. Hexadecanoyl-[acp] + Malonyl-[acyl-carrier protein] <=> 3-Oxostearoyl-[acp] + Acyl-carrier protein + CO2 (R07762, EC 2.3.1.179, 2.3.1.41). Catalysed by 3-oxoacyl-[acyl-carrier-protein] synthase I: LMI_0475; 3-oxoacyl-[acyl-carrier-protein] synthase II: fabF.
  3-Oxostearoyl-[acp] <=> (3R)-3-Hydroxyoctadecanoyl-[acyl-carrier protein]. 3-Oxostearoyl-[acp] + NADPH + H+ <=> (3R)-3-Hydroxyoctadecanoyl-[acyl-carrier protein] + NADP+ (R07763, EC 1.1.1.100). Catalysed by 3-oxoacyl-[acyl-carrier protein] reductase: yjgI, fabG.
  (3R)-3-Hydroxyoctadecanoyl-[acyl-carrier protein] <=> (2E)-Octadecenoyl-[acp]. (3R)-3-Hydroxyoctadecanoyl-[acyl-carrier protein] <=> (2E)-Octadecenoyl-[acp] + H2O (R07764, EC 2.3.1.-, 4.2.1.-). Catalysed by 3-hydroxyacyl-[acyl-carrier-protein] dehydratase: fabZ.
  (2E)-Octadecenoyl-[acp] <=> Octadecanoyl-[acyl-carrier protein]. (2E)-Octadecenoyl-[acp] + NADH + H+ <=> Octadecanoyl-[acyl-carrier protein] + NAD+ (R07765, EC 1.3.1.9). Catalysed by enoyl-[acyl-carrier protein] reductase I: fabI.
  Retinol <=> Retinal. Retinol + NAD+ <=> Retinal + NADH + H+ (R02124, EC 1.1.1.1). Catalysed by S-(hydroxymethyl)glutathione dehydrogenase / alcohol dehydrogenase: adhI (LMI_2558); alcohol dehydrogenase, propanol-preferring: adhA (LMI_1192).
  CoA <=> Acyl-carrier protein. CoA + Apo-[acyl-carrier protein] <=> Adenosine 3',5'-bisphosphate + Acyl-carrier protein (R01625, EC 2.7.8.-). Catalysed by 4'-phosphopantetheinyl transferase: LMI_2111.
  Acetoacetyl-CoA <=> Acetoacetate. ATP + Acetoacetate + CoA <=> AMP + Diphosphate + Acetoacetyl-CoA (R01357, EC 6.2.1.16). Catalysed by acetoacetyl-CoA synthetase: acsA (LMI_0957).
  (S)-3-Hydroxybutanoyl-CoA <=> (R)-3-Hydroxybutanoyl-CoA (R03276, EC 5.1.2.3). Catalysed by 3-hydroxyacyl-CoA dehydrogenase / enoyl-CoA hydratase / 3-hydroxybutyryl-CoA epimerase: LMI_1447.
  (R)-3-Hydroxybutanoyl-CoA <=> Poly-beta-hydroxybutyrate. n (R)-3-Hydroxybutanoyl-CoA <=> Poly-beta-hydroxybutyrate + n CoA (R04254, EC 2.3.1.304). Catalysed by poly[(R)-3-hydroxyalkanoate] polymerase subunit PhaC: LMI_0312, LMI_2174, LMI_2753.
  Propanoyl-CoA <=> Propanoyl phosphate. Propanoyl-CoA + Orthophosphate <=> Propanoyl phosphate + CoA (R00921, EC 2.3.1.8). Catalysed by phosphate acetyltransferase: LMI_2295; phosphate acetyltransferase: pta.
  Propanoyl-CoA <=> 2-Methylacetoacetyl-CoA. Propanoyl-CoA + Acetyl-CoA <=> CoA + 2-Methylacetoacetyl-CoA (R00927, EC 2.3.1.16). Catalysed by acetyl-CoA acyltransferase: fadA.
  Propanoyl-CoA <=> Enzyme N6-(S-propyldihydrolipoyl)lysine. Propanoyl-CoA + Enzyme N6-(dihydrolipoyl)lysine <=> CoA + Enzyme N6-(S-propyldihydrolipoyl)lysine (R10998, EC 2.3.1.168). Catalysed by 2-oxoisovalerate dehydrogenase E2 component (dihydrolipoyl transacylase): LMI_1477.
  L-Glutamate <=> L-Glutamine. L-Glutamine + H2O <=> L-Glutamate + Ammonia (R00256, EC 3.5.1.2, 6.3.5.5). Catalysed by glutaminase: glsA (LMI_1226); carbamoyl-phosphate synthase large subunit: LMI_0552, carB; carbamoyl-phosphate synthase small subunit: carA; phosphoribosylformylglycinamidine synthase subunit PurQ / glutaminase: purQ.
  L-Glutamate <=> D-Glutamate (R00260, EC 5.1.1.3). Catalysed by glutamate racemase: murI (LMI_2632).
  L-Glutamate <=> (S)-1-Pyrroline-5-carboxylate. (S)-1-Pyrroline-5-carboxylate + NAD+ + 2 H2O <=> L-Glutamate + NADH + H+ (R00707, EC 1.2.1.88). Catalysed by RHH-type transcriptional regulator, proline utilization regulon repressor / proline dehydrogenase / delta 1-pyrroline-5-carboxylate dehydrogenase: LMI_1881.
  2-Oxoglutarate <=> L-Glutamate. L-Glutamate + NAD+ + H2O <=> 2-Oxoglutarate + Ammonia + NADH + H+ (R00243, EC 1.4.1.2). Catalysed by glutamate dehydrogenase: LMI_1462, LMI_3019.
  (4R)-4-Hydroxy-2-oxoglutarate <=> L-erythro-4-Hydroxyglutamate. L-erythro-4-Hydroxyglutamate + 2-Oxoglutarate <=> (4R)-4-Hydroxy-2-oxoglutarate + L-Glutamate (R05052, EC 2.6.1.1). Catalysed by aspartate aminotransferase: aatA.
  L-erythro-4-Hydroxyglutamate <=> L-1-Pyrroline-3-hydroxy-5-carboxylate. L-1-Pyrroline-3-hydroxy-5-carboxylate + NAD+ + 2 H2O <=> L-erythro-4-Hydroxyglutamate + NADH + H+ (R04444, EC 1.2.1.88). Catalysed by RHH-type transcriptional regulator, proline utilization regulon repressor / proline dehydrogenase / delta 1-pyrroline-5-carboxylate dehydrogenase: LMI_1881.
  L-erythro-4-Hydroxyglutamate <=> L-1-Pyrroline-3-hydroxy-5-carboxylate. L-1-Pyrroline-3-hydroxy-5-carboxylate + NADP+ + 2 H2O <=> L-erythro-4-Hydroxyglutamate + NADPH + H+ (R04445, EC 1.2.1.88). Catalysed by RHH-type transcriptional regulator, proline utilization regulon repressor / proline dehydrogenase / delta 1-pyrroline-5-carboxylate dehydrogenase: LMI_1881.
  L-erythro-4-Hydroxyglutamate <=> L-4-Hydroxyglutamate semialdehyde. L-erythro-4-Hydroxyglutamate + NADH + H+ <=> L-4-Hydroxyglutamate semialdehyde + NAD+ + H2O (R05051, EC 1.2.1.88). Catalysed by RHH-type transcriptional regulator, proline utilization regulon repressor / proline dehydrogenase / delta 1-pyrroline-5-carboxylate dehydrogenase: LMI_1881.
  (4R)-4-Hydroxy-2-oxoglutarate <=> L-erythro-4-Hydroxyglutamate. D-Aspartate + (4R)-4-Hydroxy-2-oxoglutarate <=> Oxaloacetate + L-erythro-4-Hydroxyglutamate (R05053, EC 2.6.1.21). Catalysed by D-alanine transaminase: ala (LMI_1530).
  Glycine <=> L-2-Amino-3-oxobutanoic acid. Acetyl-CoA + Glycine <=> CoA + L-2-Amino-3-oxobutanoic acid (R00371, EC 2.3.1.29). Catalysed by glycine C-acetyltransferase: kbl (LMI_2455).
  Glycine <=> L-Threonine. L-Threonine <=> Glycine + Acetaldehyde (R00751, EC 4.1.2.48). Catalysed by threonine aldolase: ltaE (LMI_0330).
  L-Threonine <=> L-2-Amino-3-oxobutanoic acid. L-Threonine + NAD+ <=> L-2-Amino-3-oxobutanoic acid + NADH + H+ (R01465, EC 1.1.1.103). Catalysed by threonine 3-dehydrogenase: tdh (LMI_2454).
  Pyruvate <=> (S)-Lactate. (S)-Lactate + 2 Ferricytochrome c <=> Pyruvate + 2 Ferrocytochrome c + 2 H+ (R00196, EC 1.1.2.3). Catalysed by L-lactate dehydrogenase (cytochrome): lldD (LMI_3020).
  Acetate <=> Acetyl adenylate. ATP + Acetate <=> Diphosphate + Acetyl adenylate (R00316, EC 6.2.1.1). Catalysed by acetyl-CoA synthetase: acsA.
  Acetyl adenylate <=> Acetyl-CoA. Acetyl adenylate + CoA <=> AMP + Acetyl-CoA (R00236, EC 6.2.1.1). Catalysed by acetyl-CoA synthetase: acsA.
  Acetyl phosphate <=> Acetate. Acetyl phosphate + H2O <=> Acetate + Orthophosphate (R00317, EC 3.6.1.7). Catalysed by acylphosphatase: acyP (LMI_1031).
  Pyruvate <=> L-Cysteine. L-Cysteine + H2O <=> Hydrogen sulfide + Pyruvate + Ammonia (R00782, EC 4.4.1.13, 4.4.1.28). Catalysed by cysteine-S-conjugate beta-lyase: metC; L-cysteine desulfidase: LMI_1359.
  L-Cystine <=> Thiocysteine. L-Cystine + H2O <=> Pyruvate + Ammonia + Thiocysteine (R02408, EC 4.4.1.13). Catalysed by cysteine-S-conjugate beta-lyase: metC.
  L-Cysteate <=> 3-Sulfopyruvate. L-Cysteate + 2-Oxoglutarate <=> 3-Sulfopyruvate + L-Glutamate (R02433, EC 2.6.1.1). Catalysed by aspartate aminotransferase: aatA.
  Pyruvate <=> D-Alanine. D-Alanine + 2-Oxoglutarate <=> Pyruvate + D-Glutamate (R01148, EC 2.6.1.21). Catalysed by D-alanine transaminase: ala.
  D-Alanine <=> D-Alanyl-D-alanine. ATP + 2 D-Alanine <=> ADP + Orthophosphate + D-Alanyl-D-alanine (R01150, EC 6.3.2.4). Catalysed by D-alanine-D-alanine ligase: ddl (LMI_0322).
  Pyruvate <=> D-Alanine. D-Amino acid + Pyruvate <=> 2-Oxo acid + D-Alanine (R01344, EC 2.6.1.21). Catalysed by D-alanine transaminase: ala.
  3-Sulfinylpyruvate <=> 3-Sulfino-L-alanine. 3-Sulfino-L-alanine + 2-Oxoglutarate <=> 3-Sulfinylpyruvate + L-Glutamate (R02619, EC 2.6.1.1). Catalysed by aspartate aminotransferase: aatA.
  L-Cysteine + [Enzyme]-cysteine <=> [Enzyme]-S-sulfanylcysteine. [Enzyme]-cysteine + L-Cysteine <=> [Enzyme]-S-sulfanylcysteine + L-Alanine (R07460, EC 2.8.1.7). Catalysed by cysteine desulfurase: iscS (LMI_1151).
  Mercaptopyruvate <=> L-Cysteine. L-Cysteine + 2-Oxoglutarate <=> Mercaptopyruvate + Glutamate (R00896, EC 2.6.1.1). Catalysed by aspartate aminotransferase: aatA.
  Phosphoenolpyruvate <=> Pyruvate. Nucleoside triphosphate + Pyruvate <=> NDP + Phosphoenolpyruvate (R02320, EC 2.7.1.40). Catalysed by pyruvate kinase: pykA.
  Oxaloacetate <=> L-Aspartate. L-Aspartate + H2O + Oxygen <=> Oxaloacetate + Ammonia + Hydrogen peroxide (R00357, EC 1.4.3.16). Catalysed by L-aspartate oxidase: nadB.
  Glyoxylate <=> Glycolate. Glycolate + NAD+ <=> Glyoxylate + NADH + H+ (R00717, EC 1.1.1.29). Catalysed by glycerate dehydrogenase: LMI_2683.
  2-Oxoglutarate <=> Succinyl-CoA. 2-Oxoglutarate + CoA + NAD+ <=> Succinyl-CoA + CO2 + NADH + H+ (R08549, EC 1.2.1.105). Catalysed by 2-oxoglutarate dehydrogenase E1 component: sucA; dihydrolipoyl dehydrogenase: lpdA; 2-oxoglutarate dehydrogenase E2 component (dihydrolipoamide succinyltransferase): sucB.
  D-Glutamate <=> D-Glutamine. D-Glutamine + H2O <=> D-Glutamate + Ammonia (R01579, EC 3.5.1.2). Catalysed by glutaminase: glsA; phosphoribosylformylglycinamidine synthase subunit PurQ / glutaminase: purQ.
  (3S)-Citramalyl-CoA <=> Itaconyl-CoA. (3S)-Citramalyl-CoA <=> Itaconyl-CoA + H2O (R02491, EC 4.2.1.56). Catalysed by itaconyl-CoA hydratase: LMI_0900.
  2-Methylprop-2-enoyl-CoA <=> (S)-3-Hydroxyisobutyryl-CoA. 2-Methylprop-2-enoyl-CoA + H2O <=> (S)-3-Hydroxyisobutyryl-CoA (R04224, EC 4.2.1.17). Catalysed by 3-hydroxyacyl-CoA dehydrogenase / enoyl-CoA hydratase / 3-hydroxybutyryl-CoA epimerase: LMI_1447.
  (S)-3-Hydroxyisobutyrate <=> (S)-Methylmalonate semialdehyde. (S)-3-Hydroxyisobutyrate + NAD+ <=> (S)-Methylmalonate semialdehyde + NADH + H+ (R05066, EC 1.1.1.31). Catalysed by 3-hydroxyisobutyrate dehydrogenase: mmsB (LMI_0140).
  (S)-Methylmalonate semialdehyde <=> Propanoyl-CoA. (S)-Methylmalonate semialdehyde + CoA + NAD+ <=> Propanoyl-CoA + CO2 + NADH + H+ (R00935, EC 1.2.1.27). Catalysed by malonate-semialdehyde dehydrogenase (acetylating) / methylmalonate-semialdehyde dehydrogenase: ALDH6A.
  2-Methylpropanoyl-CoA <=> [Dihydrolipoyllysine-residue (2-methylpropanoyl)transferase] S-(2-methylpropanoyl)dihydrolipoyllysine. 2-Methylpropanoyl-CoA + Enzyme N6-(dihydrolipoyl)lysine <=> CoA + [Dihydrolipoyllysine-residue (2-methylpropanoyl)transferase] S-(2-methylpropanoyl)dihydrolipoyllysine (R02662, EC 2.3.1.168). Catalysed by 2-oxoisovalerate dehydrogenase E2 component (dihydrolipoyl transacylase): LMI_1477.
  Phenylpyruvate <=> 2-Hydroxyphenylacetate. Phenylpyruvate + Oxygen <=> 2-Hydroxyphenylacetate + CO2 (R01372, EC 1.13.11.27). Catalysed by 4-hydroxyphenylpyruvate dioxygenase: lly.
  D-Phenylalanine <=> Phenylpyruvate. D-Phenylalanine + 2-Oxoglutarate <=> Phenylpyruvate + D-Glutamate (R01582, EC 2.6.1.21). Catalysed by D-alanine transaminase: ala.
  2-Phenylacetamide <=> Phenylacetic acid. 2-Phenylacetamide + H2O <=> Phenylacetic acid + Ammonia (R02540, EC 3.5.1.4). Catalysed by amidase: LMI_0163.
  L-Phenylalanine <=> L-Tyrosine. Tetrahydrobiopterin + L-Phenylalanine + Oxygen <=> Dihydrobiopterin + L-Tyrosine + H2O (R01795, EC 1.14.16.1). Catalysed by phenylalanine-4-hydroxylase: phhA (LMI_2483).
  Itaconate <=> Itaconyl-CoA. ATP + Itaconate + CoA <=> ADP + Orthophosphate + Itaconyl-CoA (R02404, EC 6.2.1.5). Catalysed by succinyl-CoA synthetase alpha subunit: sucD; succinyl-CoA synthetase beta subunit: sucC.
  Itaconate <=> Itaconyl-CoA. Succinyl-CoA + Itaconate <=> Succinate + Itaconyl-CoA (R02407, EC 2.8.3.-). Catalysed by itaconate CoA-transferase: LMI_0902.
  D-Fructose 6-phosphate <=> D-Fructose 1,6-bisphosphate. Diphosphate + D-Fructose 6-phosphate <=> Orthophosphate + D-Fructose 1,6-bisphosphate (R00764, EC 2.7.1.90). Catalysed by ATP-dependent phosphofructokinase / diphosphate-dependent phosphofructokinase: LMI_2413.
  GTP <=> Guanosine 3'-diphosphate 5'-triphosphate. ATP + GTP <=> AMP + Guanosine 3'-diphosphate 5'-triphosphate (R00429, EC 2.7.6.5). Catalysed by GTP pyrophosphokinase: relA (LMI_1559); GTP diphosphokinase / guanosine-3',5'-bis(diphosphate) 3'-diphosphatase: spoT (LMI_2639).
  Guanosine 3',5'-bis(diphosphate) <=> GDP. Guanosine 3',5'-bis(diphosphate) + H2O <=> GDP + Diphosphate (R00336, EC 3.1.7.2). Catalysed by GTP diphosphokinase / guanosine-3',5'-bis(diphosphate) 3'-diphosphatase: spoT.
  GDP <=> GTP. GTP + Pyruvate <=> GDP + Phosphoenolpyruvate (R00430, EC 2.7.1.40). Catalysed by pyruvate kinase: pykA.
  GTP <=> 3',5'-Cyclic GMP. GTP <=> 3',5'-Cyclic GMP + Diphosphate (R00434, EC 4.6.1.1). Catalysed by adenylate cyclase: LMI_0579, LMI_1999.
  Guanine <=> GMP. GMP + Diphosphate <=> Guanine + 5-Phospho-alpha-D-ribose 1-diphosphate (R01229, EC 2.4.2.8). Catalysed by hypoxanthine phosphoribosyltransferase: LMI_1523.
  Xanthine <=> Xanthosine 5'-phosphate. Xanthosine 5'-phosphate + Diphosphate <=> Xanthine + 5-Phospho-alpha-D-ribose 1-diphosphate (R02142, EC 2.4.2.8). Catalysed by hypoxanthine phosphoribosyltransferase: LMI_1523.
  Xanthosine 5'-phosphate <=> Xanthosine. Xanthosine 5'-phosphate + H2O <=> Xanthosine + Orthophosphate (R02719, EC 3.1.3.5). Catalysed by 5'/3'-nucleotidase: surE.
  Xanthosine <=> Xanthine. Xanthosine + Orthophosphate <=> Xanthine + alpha-D-Ribose 1-phosphate (R02297, EC 2.4.2.1). Catalysed by purine-nucleoside phosphorylase: xapA.
  dGTP <=> dGMP. dGTP + H2O <=> dGMP + Diphosphate (R01855, EC 3.6.1.-). Catalysed by XTP/dITP diphosphohydrolase: LMI_0650.
  dGTP <=> Deoxyguanosine. dGTP + H2O <=> Deoxyguanosine + Triphosphate (R01856, EC 3.1.5.1). Catalysed by dGTPase: LMI_2341.
  Deoxyguanosine <=> dGMP. dGMP + H2O <=> Deoxyguanosine + Orthophosphate (R01968, EC 3.1.3.5). Catalysed by 5'/3'-nucleotidase: surE.
  Deoxyguanosine <=> Guanine. Deoxyguanosine + Orthophosphate <=> Guanine + 2-Deoxy-D-ribose 1-phosphate (R01969, EC 2.4.2.1). Catalysed by purine-nucleoside phosphorylase: xapA.
  Dihydrofolate <=> Folate. Dihydrofolate + NAD+ <=> Folate + NADH + H+ (R02235, EC 1.5.1.3). Catalysed by dihydrofolate reductase: dhfrIII.
  Folate <=> Tetrahydrofolate. Tetrahydrofolate + 2 NAD+ <=> Folate + 2 NADH + 2 H+ (R00937, EC 1.5.1.3). Catalysed by dihydrofolate reductase: dhfrIII.
  Folinic acid <=> 5,10-Methenyltetrahydrofolate. ATP + Folinic acid + H+ <=> ADP + Orthophosphate + 5,10-Methenyltetrahydrofolate (R02301, EC 6.3.3.2). Catalysed by 5-formyltetrahydrofolate cyclo-ligase: LMI_2537.
  Tetrahydrofolate <=> 10-Formyltetrahydrofolate. L-Methionyl-tRNA + 10-Formyltetrahydrofolate <=> Tetrahydrofolate + N-Formylmethionyl-tRNA (R03940, EC 2.1.2.9). Catalysed by methionyl-tRNA formyltransferase: fmt (LMI_0341).
  Tetrahydrofolate <=> 5,10-Methenyltetrahydrofolate. 5'-Phosphoribosylglycinamide + 5,10-Methenyltetrahydrofolate + H2O <=> 5'-Phosphoribosyl-N-formylglycinamide + Tetrahydrofolate (R04326, EC 2.1.2.2). Catalysed by phosphoribosylglycinamide formyltransferase 1: purN.
  Folate <=> Tetrahydrofolate. Tetrahydrofolate + 2 NADP+ <=> Folate + 2 NADPH + 2 H+ (R00940, EC 1.5.1.3). Catalysed by dihydrofolate reductase: dhfrIII.
  Dihydrofolate <=> Folate. Dihydrofolate + NADP+ <=> Folate + NADPH + H+ (R02236, EC 1.5.1.3). Catalysed by dihydrofolate reductase: dhfrIII.
  P1,P4-Bis(5'-adenosyl)tetraphosphate <=> ADP. P1,P4-Bis(5'-adenosyl)tetraphosphate + H2O <=> 2 ADP (R00125, EC 3.6.1.41). Catalysed by bis(5'-nucleosyl)-tetraphosphatase (symmetrical): apaH (LMI_3097).
  Adenosine <=> Adenine. Adenosine + Orthophosphate <=> Adenine + alpha-D-Ribose 1-phosphate (R01561, EC 2.4.2.1). Catalysed by purine-nucleoside phosphorylase: xapA; purine-nucleoside/S-methyl-5'-thioadenosine phosphorylase / adenosine deaminase: LMI_1836.
  ATP <=> 3',5'-Cyclic AMP. ATP <=> 3',5'-Cyclic AMP + Diphosphate (R00089, EC 4.6.1.1). Catalysed by adenylate cyclase: LMI_0579, LMI_1999.
  3',5'-Cyclic AMP <=> AMP. 3',5'-Cyclic AMP + H2O <=> AMP (R00191, EC 3.1.4.53). Catalysed by 3',5'-cyclic-AMP phosphodiesterase: LMI_1865.
  dATP <=> dADP. dATP + Pyruvate <=> dADP + Phosphoenolpyruvate (R01138, EC 2.7.1.40). Catalysed by pyruvate kinase: pykA.
  dADP <=> dAMP. ATP + dAMP <=> ADP + dADP (R01547, EC 2.7.4.3). Catalysed by adenylate kinase: adk.
  dAMP <=> Deoxyadenosine. dAMP + H2O <=> Deoxyadenosine + Orthophosphate (R02088, EC 3.1.3.5). Catalysed by 5'/3'-nucleotidase: surE.
  Deoxyadenosine <=> Deoxyinosine. Deoxyadenosine + H2O <=> Deoxyinosine + Ammonia (R02556, EC 3.5.4.4). Catalysed by adenosine deaminase: add, LMI_2762.
  Deoxyadenosine <=> Adenine. Deoxyadenosine + Orthophosphate <=> Adenine + 2-Deoxy-D-ribose 1-phosphate (R02557, EC 2.4.2.1). Catalysed by purine-nucleoside phosphorylase: xapA.
  Hypoxanthine <=> Deoxyinosine. Deoxyinosine + Orthophosphate <=> Hypoxanthine + 2-Deoxy-D-ribose 1-phosphate (R02748, EC 2.4.2.1). Catalysed by purine-nucleoside phosphorylase: xapA.
  IMP <=> Hypoxanthine. IMP + Diphosphate <=> Hypoxanthine + 5-Phospho-alpha-D-ribose 1-diphosphate (R01132, EC 2.4.2.8). Catalysed by hypoxanthine phosphoribosyltransferase: LMI_1523.
  Dimethylallyl diphosphate <=> tRNA containing 6-isopentenyladenosine. Dimethylallyl diphosphate + tRNA adenine <=> Diphosphate + tRNA containing 6-isopentenyladenosine (R01122, EC 2.5.1.75). Catalysed by tRNA dimethylallyltransferase: miaA (LMI_2801).
  3-Methyl-2-oxobutanoic acid <=> L-Valine. L-Valine + H2O + NAD+ <=> 3-Methyl-2-oxobutanoic acid + Ammonia + NADH + H+ (R01434, EC 1.4.1.9). Catalysed by leucine dehydrogenase: ldh (LMI_2164).
  3-Methyl-2-oxobutanoic acid <=> [Dihydrolipoyllysine-residue (2-methylpropanoyl)transferase] S-(2-methylpropanoyl)dihydrolipoyllysine. 3-Methyl-2-oxobutanoic acid + Enzyme N6-(lipoyl)lysine <=> [Dihydrolipoyllysine-residue (2-methylpropanoyl)transferase] S-(2-methylpropanoyl)dihydrolipoyllysine + CO2 (R01701, EC 1.2.4.4). Catalysed by 2-oxoisovalerate dehydrogenase E1 component subunit alpha: LMI_1479; 2-oxoisovalerate dehydrogenase E1 component subunit beta: pdhB; 2-oxoisovalerate dehydrogenase E1 component: LMI_0355.
  2-Oxobutanoate <=> 2-(alpha-Hydroxypropyl)thiamine diphosphate. 2-Oxobutanoate + Thiamin diphosphate <=> 2-(alpha-Hydroxypropyl)thiamine diphosphate + CO2 (R10996, EC 1.2.4.4). Catalysed by 2-oxoisovalerate dehydrogenase E1 component subunit alpha: LMI_1479; 2-oxoisovalerate dehydrogenase E1 component subunit beta: pdhB; 2-oxoisovalerate dehydrogenase E1 component: LMI_0355.
  2-(alpha-Hydroxypropyl)thiamine diphosphate <=> Enzyme N6-(S-propyldihydrolipoyl)lysine. 2-(alpha-Hydroxypropyl)thiamine diphosphate + Enzyme N6-(lipoyl)lysine <=> Enzyme N6-(S-propyldihydrolipoyl)lysine + Thiamin diphosphate (R10997, EC 1.2.4.4). Catalysed by 2-oxoisovalerate dehydrogenase E1 component subunit alpha: LMI_1479; 2-oxoisovalerate dehydrogenase E1 component subunit beta: pdhB; 2-oxoisovalerate dehydrogenase E1 component: LMI_0355.
  (S)-3-Methyl-2-oxopentanoic acid <=> L-Isoleucine. L-Isoleucine + NAD+ + H2O <=> (S)-3-Methyl-2-oxopentanoic acid + Ammonia + NADH + H+ (R02196, EC 1.4.1.9). Catalysed by leucine dehydrogenase: ldh.
  (S)-3-Methyl-2-oxopentanoic acid <=> [Dihydrolipoyllysine-residue (2-methylpropanoyl)transferase] S-(2-methylbutanoyl)dihydrolipoyllysine. (S)-3-Methyl-2-oxopentanoic acid + Enzyme N6-(lipoyl)lysine <=> [Dihydrolipoyllysine-residue (2-methylpropanoyl)transferase] S-(2-methylbutanoyl)dihydrolipoyllysine + CO2 (R04225, EC 1.2.4.4). Catalysed by 2-oxoisovalerate dehydrogenase E1 component subunit alpha: LMI_1479; 2-oxoisovalerate dehydrogenase E1 component subunit beta: pdhB; 2-oxoisovalerate dehydrogenase E1 component: LMI_0355.
  (S)-2-Methylbutanoyl-CoA <=> [Dihydrolipoyllysine-residue (2-methylpropanoyl)transferase] S-(2-methylbutanoyl)dihydrolipoyllysine. (S)-2-Methylbutanoyl-CoA + Enzyme N6-(dihydrolipoyl)lysine <=> CoA + [Dihydrolipoyllysine-residue (2-methylpropanoyl)transferase] S-(2-methylbutanoyl)dihydrolipoyllysine (R03174, EC 2.3.1.168). Catalysed by 2-oxoisovalerate dehydrogenase E2 component (dihydrolipoyl transacylase): LMI_1477.
  D-Fructose 1-phosphate <=> Glycerone phosphate. D-Fructose 1-phosphate <=> Glycerone phosphate + D-Glyceraldehyde (R02568, EC 4.1.2.13). Catalysed by fructose-bisphosphate aldolase, class I: aldob.
  CTP <=> CMP. CTP + H2O <=> CMP + Diphosphate (R00515, EC 3.6.1.-). Catalysed by nucleoside triphosphate pyrophosphatase: LMI_2546, LMI_2685.
  CMP <=> Cytidine. CMP + H2O <=> Cytidine + Orthophosphate (R00511, EC 3.1.3.5). Catalysed by 5'/3'-nucleotidase: surE.
  Cytidine <=> Uridine. Cytidine + H2O <=> Uridine + Ammonia (R01878, EC 3.5.4.5). Catalysed by cytidine deaminase: cdd (LMI_1794).
  Uracil <=> Pseudouridine 5'-phosphate. Uracil + D-Ribose 5-phosphate <=> Pseudouridine 5'-phosphate + H2O (R01055, EC 4.2.1.70). Catalysed by pseudouridylate synthase: indA (LMI_2182).
  CMP <=> Cytidine. ATP + Cytidine <=> ADP + CMP (R00513, EC 2.7.1.48). Catalysed by uridine kinase: LMI_0577, udk (LMI_2618).
  CMP <=> Cytidine. UTP + Cytidine <=> UDP + CMP (R00516). Catalysed by uridine kinase: LMI_0577, udk.
  CMP <=> Cytidine. GTP + Cytidine <=> GDP + CMP (R00517, EC 2.7.1.48). Catalysed by uridine kinase: LMI_0577, udk.
  CMP <=> Cytidine. dATP + Cytidine <=> dADP + CMP (R01548). Catalysed by uridine kinase: LMI_0577, udk.
  CMP <=> Cytidine. dGTP + Cytidine <=> dGDP + CMP (R02091). Catalysed by uridine kinase: LMI_0577, udk.
  CMP <=> Cytidine. dCTP + Cytidine <=> dCDP + CMP (R02371). Catalysed by uridine kinase: LMI_0577, udk.
  CMP <=> Cytidine. dUTP + Cytidine <=> dUDP + CMP (R02372). Catalysed by uridine kinase: LMI_0577, udk.
  CDP <=> CMP. ATP + CMP <=> ADP + CDP (R00512, EC 2.7.4.25). Catalysed by CMP/dCMP kinase: cmk (LMI_1809).
  dCTP <=> dUTP. dCTP + H2O <=> dUTP + Ammonia (R02325, EC 3.5.4.13). Catalysed by dCTP deaminase: dcd (LMI_3051).
  dUDP <=> dUMP. ATP + dUMP <=> ADP + dUDP (R02098, EC 2.7.4.9). Catalysed by dTMP kinase: tmk.
  D-Lysine <=> 6-Amino-2-oxohexanoate. D-Lysine + 2-Oxo acid <=> 6-Amino-2-oxohexanoate + D-Amino acid (R02851, EC 2.6.1.21). Catalysed by D-alanine transaminase: ala.
  L-Serine <=> Dehydroalanine. L-Serine <=> Dehydroalanine + H2O (R00590, EC 4.3.1.17). Catalysed by L-serine dehydratase: sdaA.
  L-Serine <=> 5,10-Methylenetetrahydromethanopterin. L-Serine + 5,6,7,8-Tetrahydromethanopterin <=> 5,10-Methylenetetrahydromethanopterin + Glycine + H2O (R09099, EC 2.1.2.1). Catalysed by glycine hydroxymethyltransferase: glyA.
  Chitin <=> N-Acetyl-D-glucosamine. Chitin + H2O <=> N-Acetyl-D-glucosamine + Chitin (R01206, EC 3.2.1.14). Catalysed by chitinase: LMI_2794.
  N-Acetyl-D-glucosamine <=> N-Acetyl-alpha-D-glucosamine 1-phosphate. N-Acetyl-D-glucosamine + ATP <=> N-Acetyl-alpha-D-glucosamine 1-phosphate + ADP (R08968, EC 2.7.1.162, 2.7.1.-). Catalysed by N-acetylmuramate 1-kinase: LMI_2871.
  Chitin <=> Chitobiose. Chitin + H2O <=> Chitobiose + Chitin (R02334, EC 3.2.1.14). Catalysed by chitinase: LMI_2794.
  Chitobiose <=> N-Acetyl-D-glucosamine. Chitobiose + H2O <=> 2 N-Acetyl-D-glucosamine (R00022, EC 3.2.1.52). Catalysed by beta-N-acetylhexosaminidase: LMI_0019, LMI_1262.
  Uroporphyrinogen I <=> Coproporphyrinogen I. Uroporphyrinogen I <=> Coproporphyrinogen I + 4 CO2 (R04972, EC 4.1.1.37). Catalysed by uroporphyrinogen decarboxylase: hemE.
  Heme <=> Heme O. Heme + H2O + trans,trans-Farnesyl diphosphate <=> Heme O + Diphosphate (R07411, EC 2.5.1.141). Catalysed by heme o synthase: cyoE (LMI_0915).
  Heme O <=> Heme A. Heme O + H2O + 2 Acceptor <=> Heme A + 2 Reduced acceptor (R07412, EC 1.17.99.9). Catalysed by heme a synthase: LMI_0914.
  Hydroxyproline <=> L-1-Pyrroline-3-hydroxy-5-carboxylate. Hydroxyproline + NAD+ <=> L-1-Pyrroline-3-hydroxy-5-carboxylate + NADH + H+ (R03291, EC 1.5.1.2). Catalysed by pyrroline-5-carboxylate reductase: proC.
  Hydroxyproline <=> L-1-Pyrroline-3-hydroxy-5-carboxylate. Hydroxyproline + NADP+ <=> L-1-Pyrroline-3-hydroxy-5-carboxylate + NADPH + H+ (R03293, EC 1.5.1.2). Catalysed by pyrroline-5-carboxylate reductase: proC.
  alpha-D-Ribose 1-phosphate <=> D-Ribose 5-phosphate (R01057, EC 5.4.2.2, 5.4.2.7). Catalysed by phosphopentomutase: deoB (LMI_0375); phosphomannomutase / phosphoglucomutase: algC.
  UMP <=> UTP. UTP + H2O <=> UMP + Diphosphate (R00662, EC 3.6.1.-). Catalysed by nucleoside triphosphate pyrophosphatase: LMI_2546, LMI_2685.
  UMP <=> Uridine. UMP + H2O <=> Uridine + Orthophosphate (R00963, EC 3.1.3.5). Catalysed by 5'/3'-nucleotidase: surE.
  UMP <=> Uracil. UMP + Diphosphate <=> Uracil + 5-Phospho-alpha-D-ribose 1-diphosphate (R00966, EC 2.4.2.9). Catalysed by uracil phosphoribosyltransferase: upp (LMI_2691).
  UMP <=> Uridine. UTP + Uridine <=> UDP + UMP (R00967). Catalysed by uridine kinase: LMI_0577, udk.
  UMP <=> Uridine. GTP + Uridine <=> GDP + UMP (R00968, EC 2.7.1.48). Catalysed by uridine kinase: LMI_0577, udk.
  UMP <=> Uridine. ITP + Uridine <=> IDP + UMP (R00970). Catalysed by uridine kinase: LMI_0577, udk.
  UMP <=> Uridine. dGTP + Uridine <=> dGDP + UMP (R01880). Catalysed by uridine kinase: LMI_0577, udk.
  UMP <=> Uridine. dTTP + Uridine <=> dTDP + UMP (R02097). Catalysed by uridine kinase: LMI_0577, udk.
  UMP <=> Uridine. dCTP + Uridine <=> dCDP + UMP (R02327). Catalysed by uridine kinase: LMI_0577, udk.
  UMP <=> Uridine. dUTP + Uridine <=> dUDP + UMP (R02332). Catalysed by uridine kinase: LMI_0577, udk.
  Thiamin diphosphate <=> Thiamin monophosphate. Thiamin diphosphate + H2O <=> Thiamin monophosphate + Orthophosphate (R00615, EC 3.6.1.-). Catalysed by ribosome biogenesis GTPase / thiamine phosphate phosphatase: rsgA.
  Thiamin diphosphate <=> Thiamin triphosphate. Thiamin diphosphate + ADP <=> Thiamin triphosphate + AMP (R11319, EC 2.7.4.3). Catalysed by adenylate kinase: adk.
  Inositol 1-phosphate <=> myo-Inositol. Inositol 1-phosphate + H2O <=> myo-Inositol + Orthophosphate (R01185, EC 3.1.3.25). Catalysed by myo-inositol-1(or 4)-monophosphatase: suhB.
  Menaquinone <=> Menaquinol. Menaquinone + H+ + NADH <=> Menaquinol + NAD+ (R02964, EC 1.6.5.2). Catalysed by NAD(P)H dehydrogenase (quinone): wrbA (LMI_0013), wrbA (LMI_0388).
  2-Polyprenyl-6-methoxyphenol <=> 2-Polyprenyl-6-methoxy-1,4-benzoquinone. 2-Polyprenyl-6-methoxyphenol + Oxygen <=> 2-Polyprenyl-6-methoxy-1,4-benzoquinone + H2O (R08773, EC 1.14.13.-). Catalysed by 2-octaprenyl-6-methoxyphenol hydroxylase: LMI_0047.
  2-Polyprenyl-6-methoxy-1,4-benzoquinone <=> 2-Polyprenyl-3-methyl-6-methoxy-1,4-benzoquinone. 2-Polyprenyl-6-methoxy-1,4-benzoquinone + S-Adenosyl-L-methionine <=> 2-Polyprenyl-3-methyl-6-methoxy-1,4-benzoquinone + S-Adenosyl-L-homocysteine (R08774). Catalysed by demethylmenaquinone methyltransferase / 2-methoxy-6-polyprenyl-1,4-benzoquinol methylase: ubiE.
  2-Polyprenyl-3-methyl-6-methoxy-1,4-benzoquinone <=> 2-Polyprenyl-3-methyl-5-hydroxy-6-methoxy-1,4-benzoquinone. 2-Polyprenyl-3-methyl-6-methoxy-1,4-benzoquinone + Reduced acceptor + Oxygen <=> 2-Polyprenyl-3-methyl-5-hydroxy-6-methoxy-1,4-benzoquinone + Acceptor + H2O (R08775, EC 1.14.13.-). Catalysed by 3-demethoxyubiquinol 3-hydroxylase: coq.
  Links Ubiquinol and Ubiquinone. 2 Ubiquinol + Oxygen + 4 H+ <=> 2 Ubiquinone + 2 H2O + 4 H+ (R11325, EC 7.1.1.7). Catalysed by cytochrome bd ubiquinol oxidase subunit I: cydA (LMI_0082), LMI_1831; cytochrome bd ubiquinol oxidase subunit II: LMI_0081, LMI_1830.
  meso-2,6-Diaminoheptanedioate <=> UDP-N-acetylmuramoyl-L-alanyl-gamma-D-glutamyl-meso-2,6-diaminopimelate. ATP + UDP-N-acetylmuramoyl-L-alanyl-D-glutamate + meso-2,6-Diaminoheptanedioate <=> ADP + Orthophosphate + UDP-N-acetylmuramoyl-L-alanyl-gamma-D-glutamyl-meso-2,6-diaminopimelate (R02788, EC 6.3.2.13). Catalysed by UDP-N-acetylmuramoyl-L-alanyl-D-glutamate--2,6-diaminopimelate ligase: murE (LMI_1160).
  UDP-N-acetylmuramoyl-L-alanyl-gamma-D-glutamyl-meso-2,6-diaminopimelate <=> UDP-N-acetylmuramoyl-L-alanyl-D-glutamyl-6-carboxy-L-lysyl-D-alanyl-D-alanine. ATP + UDP-N-acetylmuramoyl-L-alanyl-gamma-D-glutamyl-meso-2,6-diaminopimelate + D-Alanyl-D-alanine <=> ADP + Orthophosphate + UDP-N-acetylmuramoyl-L-alanyl-D-glutamyl-6-carboxy-L-lysyl-D-alanyl-D-alanine (R04617, EC 6.3.2.10). Catalysed by UDP-N-acetylmuramoyl-tripeptide--D-alanyl-D-alanine ligase: murF (LMI_0316).
  UDP-N-acetylmuramoyl-L-alanyl-D-glutamyl-6-carboxy-L-lysyl-D-alanyl-D-alanine <=> Undecaprenyl-diphospho-N-acetylmuramoyl-L-alanyl-D-glutamyl-meso-2,6-diaminopimeloyl-D-alanyl-D-alanine. UDP-N-acetylmuramoyl-L-alanyl-D-glutamyl-6-carboxy-L-lysyl-D-alanyl-D-alanine + di-trans,poly-cis-Undecaprenyl phosphate <=> UMP + Undecaprenyl-diphospho-N-acetylmuramoyl-L-alanyl-D-glutamyl-meso-2,6-diaminopimeloyl-D-alanyl-D-alanine (R05630, EC 2.7.8.13). Catalysed by phospho-N-acetylmuramoyl-pentapeptide-transferase: mraY (LMI_0317).
  Undecaprenyl-diphospho-N-acetylmuramoyl-L-alanyl-D-glutamyl-meso-2,6-diaminopimeloyl-D-alanyl-D-alanine <=> Undecaprenyl-diphospho-N-acetylmuramoyl-(N-acetylglucosamine)-L-alanyl-D-glutamyl-meso-2,6-diaminopimeloyl-D-alanyl-D-alanine. Undecaprenyl-diphospho-N-acetylmuramoyl-L-alanyl-D-glutamyl-meso-2,6-diaminopimeloyl-D-alanyl-D-alanine + UDP-N-acetyl-alpha-D-glucosamine <=> Undecaprenyl-diphospho-N-acetylmuramoyl-(N-acetylglucosamine)-L-alanyl-D-glutamyl-meso-2,6-diaminopimeloyl-D-alanyl-D-alanine + UDP (R05032, EC 2.4.1.227). Catalysed by UDP-N-acetylglucosamine--N-acetylmuramyl-(pentapeptide) pyrophosphoryl-undecaprenol N-acetylglucosamine transferase: murG (LMI_2076).
  Cellulose <=> Cellodextrin. Cellulose + H2O <=> Cellulose + Cellodextrin (R11307, EC 3.2.1.4). Catalysed by endoglucanase: LMI_2047.
  Cellodextrin <=> Cellobiose (R11308, EC 3.2.1.4). Catalysed by endoglucanase: LMI_2047.
  (Indol-3-yl)acetamide <=> Indole-3-acetate. (Indol-3-yl)acetamide + H2O <=> Indole-3-acetate + Ammonia (R03096, EC 3.5.1.4). Catalysed by amidase: LMI_0163.
  3-Hydroxyanthranilate <=> Cinnavalininate. 2 3-Hydroxyanthranilate + 4 Oxygen <=> Cinnavalininate + 2 Superoxide + 2 Hydrogen peroxide + 2 H+ (R02670, EC 1.11.1.6). Catalysed by catalase: katA (LMI_2265).
  Nicotinate D-ribonucleotide <=> Nicotinate. Nicotinate D-ribonucleotide + Diphosphate + ADP + Orthophosphate <=> Nicotinate + 5-Phospho-alpha-D-ribose 1-diphosphate + ATP + H2O + H+ (R01724, EC 6.3.4.21). Catalysed by nicotinate phosphoribosyltransferase: pncB (LMI_0491).
  Nicotinate <=> Nicotinamide. Nicotinamide + H2O <=> Nicotinate + Ammonia (R01268, EC 3.5.1.19). Catalysed by nicotinamidase/pyrazinamidase: pncA (LMI_0492).

Name of this pathway: Metabolic pathways - Legionella micdadei
KEGG pathway tmc01100
